Organism: Homo sapiens
Category: Metabolic

Description
A triglyceride (TG, triacylglycerol, TAG, or triacylglyceride) is an ester derived from glycerol and three fatty acids. Triglycerides are the main constituents of body fat in humans and other animals, as well as vegetable fat. They are also present in the blood to enable the bidirectional transference of adipose fat and blood glucose from the liver, and are a major component of human skin oils. (Wikipedia) De novo biosynthesis of triglycerides is also known as the phosphatidic acid pathway, and it is mainly associated with the liver and adipose tissue. All membrane-localized enzymes are coloured dark green in the image. First, dihydroxyacetone phosphate (or glycerone phosphate) from glycolysis is used by the cytosolic enzyme glycerol-3-phosphate dehydrogenase [NAD(+)] to synthesize sn-glycerol 3-phosphate. Second, the mitochondrial outer membrane enzyme glycerol-3-phosphate acyltransferase esterifies an acyl-group to the sn-1 position of sn-glycerol 3-phosphate to form 1-acyl-sn-glycerol 3-phosphate (lysophosphatidic acid or LPA). The next three steps are localized to the endoplasmic reticulum membrane. The enzyme 1-acyl-sn-glycerol-3-phosphate acyltransferase converts LPA into phosphatidic acid (1,2-diacyl-sn-glycerol 3-phosphate) by esterifying an acyl-group to the sn-2 position of the glycerol backbone. Next, magnesium-dependent phosphatidate phosphatase catalyzes the conversion of phosphatidic acid into diacylglycerol. Last, the enzyme diacylglycerol O-acyltransferase synthesizes triacylglycerol from diacylglycerol and a fatty acyl-CoA.

Reactions and transport
1. NADH + Dihydroxyacetone phosphate + Hydrogen Ion => NAD + Glycerol 3-phosphate; enzyme: Glycerol-3-phosphate dehydrogenase [NAD(+)], cytoplasmic (GPD1)
2. alpha-Linolenoyl-CoA + Glycerol 3-phosphate => Coenzyme A + LPA(18:3(9Z,12Z,15Z)/0:0); enzyme: Glycerol-3-phosphate acyltransferase 1, mitochondrial (GPAM)
3. LPA(18:3(9Z,12Z,15Z)/0:0) + Erucoyl-CoA => Coenzyme A + PA(18:3(9Z,12Z,15Z)/22:1(13Z)); enzyme: 1-acyl-sn-glycerol-3-phosphate acyltransferase alpha (AGPAT1)
4. Water + PA(18:3(9Z,12Z,15Z)/22:1(13Z)) => DG(18:3(9Z,12Z,15Z)/22:1(13Z)/0:0) + Phosphate; enzyme: Phosphatidate phosphatase LPIN1 (LPIN1)
5. Clupanodonoyl-CoA + DG(18:3(9Z,12Z,15Z)/22:1(13Z)/0:0) => Coenzyme A + TG(18:3(9Z,12Z,15Z)/22:1(13Z)/22:5(7Z,10Z,13Z,16Z,19Z)); enzyme: Diacylglycerol O-acyltransferase 1 (DGAT1)

Linked pathways
Glycolysis via Dihydroxyacetone phosphate

Proteins
Glycerol-3-phosphate acyltransferase 1, mitochondrial (GPAM, Q9HCL2); Glycerol-3-phosphate dehydrogenase [NAD(+)], cytoplasmic (GPD1, P21695); 1-acyl-sn-glycerol-3-phosphate acyltransferase alpha (AGPAT1, Q99943); Diacylglycerol O-acyltransferase 1 (DGAT1, O75907); Phosphatidate phosphatase LPIN1 (LPIN1, Q14693)

Metabolites
Clupanodonoyl-CoA; Coenzyme A; DG(18:3(9Z,12Z,15Z)/22:1(13Z)/0:0); Dihydroxyacetone phosphate; Erucoyl-CoA; Glycerol 3-phosphate; Hydrogen Ion; LPA(18:3(9Z,12Z,15Z)/0:0); NAD; NADH; PA(18:3(9Z,12Z,15Z)/22:1(13Z)); Phosphate; TG(18:3(9Z,12Z,15Z)/22:1(13Z)/22:5(7Z,10Z,13Z,16Z,19Z)); Water; alpha-Linolenoyl-CoA

References
PMID 18238778, PMID 21873652, PMID 16214399, PMID 8944226, PMID 24549054, PMID 7772607, PMID 14702039, PMID 17974005

Pathway: De Novo Triacylglycerol Biosynthesis TG(18:3(9Z,12Z,15Z)/22:1(13Z)/22:5(7Z,10Z,13Z,16Z,19Z)) (SMP0025698, PW026573)